AGORA2 Bacillus cereus VD169: Galactose metabolism
Organism: Bacillus cereus VD169
7 reactions and 19 genes.

1. 2-dehydro-3-deoxy-6-phosphogalactonate aldolase, EC 4.1.2.21
   2-Dehydro-3-deoxy-D-galactonate 6-phosphate <=> Glyceraldehyde 3-phosphate + Pyruvate  (cytosol)
   Genes: IKA_RS26685 or WP_000358062.1

2. Galactose-1-Phosphate Uridylyltransferase, EC 2.7.7.10, 2.7.7.64
   D-galactopyranose 1-phosphate + H+ + UTP <=> Diphosphate + UDP-D-galactose(2-)  (cytosol)
   Genes: IKA_RS00700

3. UDPglucose 4-Epimerase, EC 5.1.3.2
   UDPglucose <=> UDP-D-galactose(2-)  (cytosol)
   Genes: WP_000996541.1 or IKA_RS25195 or WP_000996534.1 or IKA_RS15485 or IKA_RS26110 or IKA_RS01065 or WP_002164601.1 or WP_000723149.1 or WP_001230821.1

4. UTP-Glucose-1-Phosphate Uridylyltransferase, EC 2.7.7.9
   D-Glucose 1-phosphate + H+ + UTP <=> Diphosphate + UDPglucose  (cytosol)
   Genes: WP_002097988.1 or WP_000416962.1 or IKA_RS23625 or IKA_RS25230

5. 3-Ketolactose galactohydrolase
   3-Ketolactose + H2O <=> 3-Keto-beta-D-galactose + beta D-glucose  (cytosol)
   Genes: IKA_RS01060 or IKA_RS01085

6. b-galactosidase, EC 3.2.1.23
   H2O + Lactose => D-Galactose + D-glucose  (cytosol)
   Genes: (IKA_RS01085 or IKA_RS01060) or (IKA_RS01060 or IKA_RS01085)

7. 1,4-Lactone hydroxyacylhydrolase
   1,4-Lactone + H2O <=> 4-Hydroxyacid + H+  (cytosol)
   Genes: WP_001254071.1